A KEGG organism pathway
Organism: Helicobacter pylori Puno135 (Prokaryotes > Bacteria > Campylobacterota > Helicobacter)
The steps and any description are KEGG's general ones. This genome's genes are matched to them by orthology.

[Reactions]
  Phenylpyruvate <=> L-Phenylalanine. L-Phenylalanine + 2-Oxoglutarate <=> Phenylpyruvate + L-Glutamate (R00694, EC 2.6.1.1). Catalysed by aspartate aminotransferase: HPPN135_03310.
  D-Phenylalanine => Phenylpyruvate. D-Phenylalanine + H2O + Quinone <=> Phenylpyruvate + Ammonia + Hydroquinone (R01374, EC 1.4.5.1). Catalysed by D-amino-acid dehydrogenase: HPPN135_04670.
  2-Phenylacetamide => Phenylacetic acid. 2-Phenylacetamide + H2O <=> Phenylacetic acid + Ammonia (R02540, EC 3.5.1.4). Catalysed by amidase: amiE (HPPN135_01515).

This pathway is Phenylalanine metabolism - Helicobacter pylori Puno135.
KEGG pathway heu00360
Class: Metabolism > Amino acid metabolism
